Pathway: O-Antigen nucleotide sugar biosynthesis - Corynebacterium pseudotuberculosis PAT10
KEGG pathway cpz00541
Organism: Corynebacterium pseudotuberculosis PAT10 (Prokaryotes > Bacteria > Actinomycetota > Corynebacterium)
The steps and any description are KEGG's general ones. This genome's genes are matched to them by orthology.
Class: Metabolism > Glycan biosynthesis and metabolism

dTDP-L-Rha biosynthesis, Glc-1P => dTDP-L-Rha (module M00793, complete in this genome)
Step 1: D-Glucose 1-phosphate => dTDP-glucose. dTTP + D-Glucose 1-phosphate <=> Diphosphate + dTDP-glucose (R02328, EC 2.7.7.24). Catalysed by glucose-1-phosphate thymidylyltransferase: rfbA (CpPAT10_0238).
Step 2: dTDP-glucose => dTDP-4-oxo-6-deoxy-D-glucose. dTDP-glucose <=> dTDP-4-oxo-6-deoxy-D-glucose + H2O (R06513, EC 4.2.1.46). Catalysed by dTDP-glucose 4,6-dehydratase: rmlB (CpPAT10_0240).
Step 3: dTDP-4-oxo-6-deoxy-D-glucose <=> dTDP-4-dehydro-beta-L-rhamnose (R06514, EC 5.1.3.13). Catalysed by dTDP-4-dehydrorhamnose 3,5-epimerase/reductase: rmlD (CpPAT10_0239).
Step 4: dTDP-4-dehydro-beta-L-rhamnose => dTDP-L-rhamnose. dTDP-L-rhamnose + NADP+ <=> dTDP-4-dehydro-beta-L-rhamnose + NADPH + H+ (R02777, EC 1.1.1.133). Catalysed by dTDP-4-dehydrorhamnose 3,5-epimerase/reductase: rmlD.

Further reactions
D-Mannose 1-phosphate <=> GDP-mannose. GTP + D-Mannose 1-phosphate <=> Diphosphate + GDP-mannose (R00885, EC 2.7.7.13). Catalysed by mannose-1-phosphate guanylyltransferase: manC (CpPAT10_0505).
D-Glucose 1-phosphate <=> UDP-glucose. UTP + D-Glucose 1-phosphate <=> Diphosphate + UDP-glucose (R00289, EC 2.7.7.9). Catalysed by UTP--glucose-1-phosphate uridylyltransferase: galU (CpPAT10_0668).
N-Acetyl-alpha-D-glucosamine 1-phosphate => UDP-N-acetyl-alpha-D-glucosamine. UTP + N-Acetyl-alpha-D-glucosamine 1-phosphate <=> Diphosphate + UDP-N-acetyl-alpha-D-glucosamine (R00416, EC 2.7.7.23). Catalysed by bifunctional UDP-N-acetylglucosamine pyrophosphorylase / glucosamine-1-phosphate N-acetyltransferase: glmU (CpPAT10_0704).

Modules complete in this genome
dTDP-L-Rha biosynthesis, Glc-1P => dTDP-L-Rha (M00793)
